1091045.3 (emmamglass/PATHGENN): Fatty acid elongation
Organism: Cutibacterium acnes subsp. defendens ATCC 11828
7 reactions and 2 genes.
The model file names no subsystems; reactions are grouped by the subsystem or pathway that their identifiers have in BiGG, VMH, KEGG or MetaCyc, so a group may be only a fragment of its pathway.
Gene identifiers with a prefix, such as pad:TIIST44_02280, appear to be sequence matches in KEGG and can belong to other species.

reaction | equation | compartment | EC | gene rule | PMID
Enoyl-Coa Hydratase (C8:0) | (S)-Hydroxyoctanoyl-CoA <=> (2E)-Octenoyl-CoA + H2O | cytosol | 4.2.1.17, 4.2.1.74 | pad:TIIST44_02280 or dex:HWD60_13890 | -
Enoyl-Coa Hydratase (C6:0) | (S)-Hydroxyhexanoyl-CoA <=> H2O + (2E)-Hexenoyl-CoA | cytosol | 4.2.1.-, 4.2.1.17, 4.2.1.74 | pad:TIIST44_02280 or dex:HWD60_13890 | -
Enoyl-Coa Hydratase (C14:0) | (S)-3-Hydroxytetradecanoyl-CoA <=> (2E)-Tetradecenoyl-CoA + H2O | cytosol | 4.2.1.17, 4.2.1.74 | pad:TIIST44_02280 or dex:HWD60_13890 | -
Enoyl-Coa Hydratase (C12:0) | (S)-3-Hydroxydodecanoyl-CoA <=> (2E)-Dodecenoyl-CoA + H2O | cytosol | 4.2.1.17, 4.2.1.74 | pad:TIIST44_02280 or dex:HWD60_13890 | -
Enoyl-Coa Hydratase (C10:0) | (S)-Hydroxydecanoyl-CoA <=> (2E)-Decenoyl-CoA + H2O | cytosol | 4.2.1.17, 4.2.1.74 | pad:TIIST44_02280 or dex:HWD60_13890 | -
Enoyl-Coa Hydratase (C16:0) | (S)-3-Hydroxyhexadecanoyl-CoA <=> (2E)-Hexadecenoyl-CoA + H2O | cytosol | 4.2.1.17, 4.2.1.74 | pad:TIIST44_02280 or dex:HWD60_13890 | -
(3S)-3-Hydroxyacyl-CoA hydro-lyase | (S)-3-Hydroxyacyl-CoA <=> trans-2-Enoyl-CoA + H2O | cytosol | 4.2.1.-, 4.2.1.134, 4.2.1.17 | dex:HWD60_13890 | -